Biosynthesis of secondary metabolites - Onion yellows phytoplasma OY-M
KEGG pathway poy01110
Organism: Onion yellows phytoplasma OY-M (Prokaryotes > Bacteria > Mycoplasmatota > Phytoplasma)
Projected from a reference pathway through KEGG orthologs, so not all of it need apply to this organism.
Class: Pathway map

## Reactions
- L-Glutamate <=> L-Glutamyl-tRNA(Glu). tRNA(Glu) + L-Glutamate + ATP <=> L-Glutamyl-tRNA(Glu) + Diphosphate + AMP (R05578, EC 6.1.1.17). Catalysed by glutamyl-tRNA synthetase: glnS (PAM_140).
- Glycine <=> L-Serine. 5,10-Methylenetetrahydrofolate + Glycine + H2O <=> Tetrahydrofolate + L-Serine (R00945, EC 2.1.2.1). Catalysed by glycine hydroxymethyltransferase: glyA (PAM_181).
- Glycine <=> Ammonia. Glycine + Tetrahydrofolate + NAD+ <=> 5,10-Methylenetetrahydrofolate + Ammonia + CO2 + NADH + H+ (R01221, EC 1.4.1.27). Catalysed by dihydrolipoyl dehydrogenase: lpd (PAM_603).
- Anthraniloyl-CoA <=> 2-Methylquinolin-4-ol. Anthraniloyl-CoA + 2 Malonyl-CoA <=> 2-Methylquinolin-4-ol + 3 CO2 + 3 CoA (R12049, EC 2.3.1.-). Catalysed by acyl carrier protein: acpP (PAM_739).
- Pyruvate <=> Phosphoenolpyruvate. ATP + Pyruvate <=> ADP + Phosphoenolpyruvate (R00200, EC 2.7.1.40). Catalysed by pyruvate kinase: pykF (PAM_287).
- Pyruvate <=> Acetyl-CoA. Pyruvate + CoA + NAD+ <=> Acetyl-CoA + CO2 + NADH + H+ (R00209, EC 1.2.1.104). Catalysed by pyruvate dehydrogenase E1 component subunit alpha: acoA (PAM_600); pyruvate dehydrogenase E1 component subunit beta: acoB (PAM_601); dihydrolipoyl dehydrogenase: lpd; pyruvate dehydrogenase E2 component (dihydrolipoyllysine-residue acetyltransferase): aceF (PAM_602).
- Dimethylallyl diphosphate <=> tRNA containing 6-isopentenyladenosine. Dimethylallyl diphosphate + tRNA adenine <=> Diphosphate + tRNA containing 6-isopentenyladenosine (R01122, EC 2.5.1.75). Catalysed by tRNA dimethylallyltransferase: miaA (PAM_275).
- 2-Oxoglutarate <=> Succinyl-CoA. 2-Oxoglutarate + CoA + NAD+ <=> Succinyl-CoA + CO2 + NADH + H+ (R08549, EC 1.2.1.105). Catalysed by dihydrolipoyl dehydrogenase: lpd.
- 3-Phospho-D-glycerate <=> 3-Phospho-D-glyceroyl phosphate. ATP + 3-Phospho-D-glycerate <=> ADP + 3-Phospho-D-glyceroyl phosphate (R01512, EC 2.7.2.3). Catalysed by phosphoglycerate kinase: pgk (PAM_174).
- 2-Phospho-D-glycerate <=> Phosphoenolpyruvate. 2-Phospho-D-glycerate <=> Phosphoenolpyruvate + H2O (R00658, EC 4.2.1.11). Catalysed by enolase 1/2/3: eno (PAM_284).
- 2-Phospho-D-glycerate <=> 3-Phospho-D-glycerate (R01518, EC 5.4.2.12). Catalysed by 2,3-bisphosphoglycerate-independent phosphoglycerate mutase: gpmI (PAM_285).
- CDP-diacylglycerol <=> Phosphatidylserine. CDP-diacylglycerol + L-Serine <=> CMP + Phosphatidylserine (R01800, EC 2.7.8.8). Catalysed by CDP-diacylglycerol---serine O-phosphatidyltransferase: pssA (PAM_613).
- Phosphatidylserine <=> Phosphatidylethanolamine. Phosphatidylserine <=> Phosphatidylethanolamine + CO2 (R02055, EC 4.1.1.65). Catalysed by phosphatidylserine decarboxylase: psd (PAM_612).
- Phosphatidate <=> CDP-diacylglycerol. CTP + Phosphatidate <=> Diphosphate + CDP-diacylglycerol (R01799, EC 2.7.7.41). Catalysed by phosphatidate cytidylyltransferase: cdsA (PAM_169).
- Phosphatidate <=> 1-Acyl-sn-glycerol 3-phosphate. Phosphatidate + CoA <=> 1-Acyl-sn-glycerol 3-phosphate + Acyl-CoA (R02241, EC 2.3.1.51). Catalysed by 1-acyl-sn-glycerol-3-phosphate acyltransferase: plsC (PAM_295).
- sn-Glycerol 3-phosphate <=> Glycerone phosphate. sn-Glycerol 3-phosphate + NAD+ <=> Glycerone phosphate + NADH + H+ (R00842, EC 1.1.1.94). Catalysed by glycerol-3-phosphate dehydrogenase (NAD(P)+): gpsA (PAM_241).
- sn-Glycerol 3-phosphate <=> Glycerone phosphate. sn-Glycerol 3-phosphate + NADP+ <=> Glycerone phosphate + NADPH + H+ (R00844, EC 1.1.1.94). Catalysed by glycerol-3-phosphate dehydrogenase (NAD(P)+): gpsA.
- sn-Glycerol 3-phosphate <=> 1-Acyl-sn-glycerol 3-phosphate. Acyl phosphate + sn-Glycerol 3-phosphate <=> 1-Acyl-sn-glycerol 3-phosphate + Orthophosphate (R12241, EC 2.3.1.275). Catalysed by acyl phosphate:glycerol-3-phosphate acyltransferase: PAM_436.
- D-Fructose 6-phosphate <=> D-Fructose 1,6-bisphosphate. ATP + D-Fructose 6-phosphate <=> ADP + D-Fructose 1,6-bisphosphate (R00756, EC 2.7.1.11). Catalysed by 6-phosphofructokinase 1: pfkA (PAM_281).
- D-Fructose 1,6-bisphosphate <=> Glycerone phosphate + D-Glyceraldehyde 3-phosphate (R01068, EC 4.1.2.13). Catalysed by fructose-bisphosphate aldolase, class II: fba (PAM_172).
- D-Glyceraldehyde 3-phosphate <=> Glycerone phosphate (R01015, EC 5.3.1.1). Catalysed by triosephosphate isomerase (TIM): tpiA (PAM_170).
- D-Glyceraldehyde 3-phosphate <=> 3-Phospho-D-glyceroyl phosphate. D-Glyceraldehyde 3-phosphate + Orthophosphate + NAD+ <=> 3-Phospho-D-glyceroyl phosphate + NADH + H+ (R01061, EC 1.2.1.12). Catalysed by glyceraldehyde 3-phosphate dehydrogenase (phosphorylating): gapA (PAM_175).
- 2-Oxoadipate <=> Glutaryl-CoA. 2-Oxoadipate + CoA + NAD+ <=> Glutaryl-CoA + CO2 + NADH + H+ (R01933, EC 1.2.1.-). Catalysed by dihydrolipoyl dehydrogenase: lpd.
- alpha-D-Glucose 6-phosphate <=> beta-D-Glucose 6-phosphate (R02739, EC 5.3.1.9). Catalysed by glucose-6-phosphate isomerase: pgi (PAM_283).
- alpha-D-Glucose 6-phosphate <=> beta-D-Fructose 6-phosphate (R02740, EC 5.3.1.9). Catalysed by glucose-6-phosphate isomerase: pgi.
- alpha-D-Glucose 6-phosphate <=> D-Fructose 6-phosphate (R13199, EC 5.3.1.9). Catalysed by glucose-6-phosphate isomerase: pgi.
- D-Glucose 6-phosphate <=> D-Fructose 6-phosphate (R00771, EC 5.3.1.9). Catalysed by glucose-6-phosphate isomerase: pgi.
- AMP <=> ADP. ATP + AMP <=> 2 ADP (R00127, EC 2.7.4.3). Catalysed by adenylate kinase: adk (PAM_221).
- L-Asparagine <=> L-Aspartate. ATP + L-Aspartate + L-Glutamine + H2O <=> AMP + Diphosphate + L-Asparagine + L-Glutamate (R00578, EC 6.3.5.4). Catalysed by asparagine synthase (glutamine-hydrolysing): asnB (PAM_594).
- Apo-[acyl-carrier protein] <=> Acyl-carrier protein. CoA + Apo-[acyl-carrier protein] <=> Adenosine 3',5'-bisphosphate + Acyl-carrier protein (R01625, EC 2.7.8.7). Catalysed by holo-[acyl-carrier protein] synthase: acpS (PAM_440).
- Enzyme N6-(dihydrolipoyl)lysine + NAD+ <=> Enzyme N6-(lipoyl)lysine + NADH + H+ (R07618, EC 1.8.1.4). Catalysed by dihydrolipoyl dehydrogenase: lpd.

## Other genes on the map
- plsX (PAM_607): phosphate acyltransferase [K03621; EC 2.3.1.274]
